A KEGG organism pathway
Organism: Yersinia pseudotuberculosis YPIII (serotype O:3) (Prokaryotes > Bacteria > Enterobacteria > Yersinia)
The steps and any description are KEGG's general ones. This genome's genes are matched to them by orthology.

[Reaction sequence 1]
1. Pyruvate + Thiamin diphosphate => 2-(alpha-Hydroxyethyl)thiamine diphosphate. Pyruvate + Thiamin diphosphate <=> 2-(alpha-Hydroxyethyl)thiamine diphosphate + CO2 (R00014, EC 1.2.4.1). Catalysed by pyruvate dehydrogenase E1 component: YPK_3491.
2. 2-(alpha-Hydroxyethyl)thiamine diphosphate + Enzyme N6-(lipoyl)lysine <=> [Dihydrolipoyllysine-residue acetyltransferase] S-acetyldihydrolipoyllysine + Thiamin diphosphate (R03270, EC 1.2.4.1). Catalysed by pyruvate dehydrogenase E1 component: YPK_3491.
3. [Dihydrolipoyllysine-residue acetyltransferase] S-acetyldihydrolipoyllysine <=> Acetyl-CoA + Enzyme N6-(dihydrolipoyl)lysine. Acetyl-CoA + Enzyme N6-(dihydrolipoyl)lysine <=> CoA + [Dihydrolipoyllysine-residue acetyltransferase] S-acetyldihydrolipoyllysine (R02569, EC 2.3.1.12). Catalysed by pyruvate dehydrogenase E2 component (dihydrolipoyllysine-residue acetyltransferase): YPK_3490.
* Alternative to steps 1-3: Pyruvate => Acetyl-CoA. Pyruvate + CoA + NAD+ <=> Acetyl-CoA + CO2 + NADH + H+ (R00209, EC 1.2.1.104). Catalysed by pyruvate dehydrogenase E1 component: YPK_3491; dihydrolipoyl dehydrogenase: YPK_3489, YPK_4081; pyruvate dehydrogenase E2 component (dihydrolipoyllysine-residue acetyltransferase): YPK_3490. Alternatively: 2 Reduced ferredoxin + Acetyl-CoA + CO2 + 2 H+ <=> 2 Oxidized ferredoxin + Pyruvate + CoA (R01196, EC 1.2.7.1). Catalysed by pyruvate-ferredoxin/flavodoxin oxidoreductase: YPK_1913. Alternatively: Pyruvate + CoA + Oxidized flavodoxin <=> Acetyl-CoA + CO2 + Reduced flavodoxin (R10866, EC 1.2.8.1). Catalysed by pyruvate-ferredoxin/flavodoxin oxidoreductase: YPK_1913.
4. Enzyme N6-(dihydrolipoyl)lysine <=> Enzyme N6-(lipoyl)lysine. Enzyme N6-(dihydrolipoyl)lysine + NAD+ <=> Enzyme N6-(lipoyl)lysine + NADH + H+ (R07618, EC 1.8.1.4). Catalysed by dihydrolipoyl dehydrogenase: YPK_3489, YPK_4081.

[Reaction sequence 2]
1. Acetyl-CoA <=> Acetyl phosphate. Acetyl-CoA + Orthophosphate <=> CoA + Acetyl phosphate (R00230, EC 2.3.1.8). Catalysed by phosphate acetyltransferase: YPK_1550.
2. Acetyl phosphate <=> Acetate. ATP + Acetate <=> ADP + Acetyl phosphate (R00315, EC 2.7.2.1). Catalysed by acetate kinase: YPK_1551.

[Reaction sequence 3]
1. Phosphoenolpyruvate + CO2 => Oxaloacetate. Orthophosphate + Oxaloacetate <=> H2O + Phosphoenolpyruvate + CO2 (R00345, EC 4.1.1.31). Catalysed by phosphoenolpyruvate carboxylase: YPK_4091.
2. Oxaloacetate <=> (S)-Malate. (S)-Malate + NAD+ <=> Oxaloacetate + NADH + H+ (R00342, EC 1.1.1.37). Catalysed by malate dehydrogenase: YPK_3761.

[Further reactions]
* (S)-Malate <=> Pyruvate + CO2. (S)-Malate + NADP+ <=> Pyruvate + CO2 + NADPH + H+ (R00216, EC 1.1.1.40). Catalysed by malate dehydrogenase (oxaloacetate-decarboxylating)(NADP+): YPK_1391.
* Pyruvate <=> Phosphoenolpyruvate. ATP + Pyruvate + H2O <=> AMP + Phosphoenolpyruvate + Orthophosphate (R00199, EC 2.7.9.2). Catalysed by pyruvate, water dikinase: YPK_1843.
* Phosphoenolpyruvate => Pyruvate. ATP + Pyruvate <=> ADP + Phosphoenolpyruvate (R00200, EC 2.7.1.40). Catalysed by pyruvate kinase: YPK_1855, YPK_2136.
* Acetyl phosphate => Acetate. Acetyl phosphate + H2O <=> Acetate + Orthophosphate (R00317, EC 3.6.1.7). Catalysed by acylphosphatase: YPK_2619.
* Acetyl-CoA + Formate <=> Pyruvate. Acetyl-CoA + Formate <=> CoA + Pyruvate (R00212, EC 2.3.1.54). Catalysed by formate C-acetyltransferase: YPK_2677.
* Acetate <=> Acetyl adenylate. ATP + Acetate <=> Diphosphate + Acetyl adenylate (R00316, EC 6.2.1.1). Catalysed by acetyl-CoA synthetase: YPK_3921.
* Acetyl adenylate <=> Acetyl-CoA. Acetyl adenylate + CoA <=> AMP + Acetyl-CoA (R00236, EC 6.2.1.1). Catalysed by acetyl-CoA synthetase: YPK_3921.
* Acetyl-CoA => (S)-Malate. (S)-Malate + CoA <=> Acetyl-CoA + H2O + Glyoxylate (R00472, EC 2.3.3.9). Catalysed by malate synthase: YPK_0364.
* (S)-Malate <=> Pyruvate. (S)-Malate + NAD+ <=> Pyruvate + CO2 + NADH + H+ (R00214, EC 1.1.1.38). Catalysed by malate dehydrogenase (oxaloacetate-decarboxylating): YPK_2562.
* Pyruvate => Acetate. Pyruvate + Ubiquinone + H2O <=> Acetate + Ubiquinol + CO2 (R03145, EC 1.2.5.1). Catalysed by pyruvate dehydrogenase (quinone): YPK_2703.
* Acetyl-CoA => Malonyl-CoA. ATP + Acetyl-CoA + HCO3- <=> ADP + Orthophosphate + Malonyl-CoA (R00742, EC 6.4.1.2). Catalysed by acetyl-CoA carboxylase, biotin carboxylase subunit: YPK_0458; acetyl-CoA carboxylase carboxyl transferase subunit alpha: YPK_1082; acetyl-CoA carboxylase carboxyl transferase subunit beta: YPK_1531; acetyl-CoA carboxylase biotin carboxyl carrier protein: YPK_0459.
* Acetyl-CoA => alpha-Isopropylmalate. alpha-Isopropylmalate + CoA <=> Acetyl-CoA + 3-Methyl-2-oxobutanoic acid + H2O (R01213, EC 2.3.3.13). Catalysed by 2-isopropylmalate synthase: YPK_3535.
* Pyruvate <=> (R)-Lactate. (R)-Lactate + Quinone <=> Pyruvate + Hydroquinone (R11591, EC 1.1.5.12). Catalysed by D-lactate dehydrogenase (quinone): YPK_2884.
* (R)-Lactate <=> Pyruvate. (R)-Lactate + NAD+ <=> Pyruvate + NADH + H+ (R00704, EC 1.1.1.28). Catalysed by D-lactate dehydrogenase (quinone): YPK_2884; D-lactate dehydrogenase: YPK_1918.
* Oxaloacetate <=> Phosphoenolpyruvate. ATP + Oxaloacetate <=> ADP + Phosphoenolpyruvate + CO2 (R00341, EC 4.1.1.49). Catalysed by phosphoenolpyruvate carboxykinase (ATP): YPK_0174.
* Phosphoenolpyruvate => Pyruvate. Nucleoside triphosphate + Pyruvate <=> NDP + Phosphoenolpyruvate (R02320, EC 2.7.1.40). Catalysed by pyruvate kinase: YPK_1855, YPK_2136.
* (S)-Malate <=> Fumarate. (S)-Malate <=> Fumarate + H2O (R01082, EC 4.2.1.2). Catalysed by fumarate hydratase, class I: YPK_3404; fumarate hydratase, class II: YPK_1985.
* Fumarate => Succinate. Quinone + Succinate <=> Hydroquinone + Fumarate (R02164, EC 1.3.5.1). Catalysed by succinate dehydrogenase flavoprotein subunit: YPK_3813; succinate dehydrogenase iron-sulfur subunit: YPK_3814; succinate dehydrogenase subunit C: YPK_3815; succinate dehydrogenase subunit D: YPK_3816.
* (S)-Lactate => Pyruvate. (S)-Lactate + 2 Ferricytochrome c <=> Pyruvate + 2 Ferrocytochrome c + 2 H+ (R00196, EC 1.1.2.3). Catalysed by L-lactate dehydrogenase (cytochrome): YPK_2506.
* Acetaldehyde <=> Acetyl-CoA. Acetaldehyde + CoA + NAD+ <=> Acetyl-CoA + NADH + H+ (R00228, EC 1.2.1.10). Catalysed by acetaldehyde dehydrogenase / alcohol dehydrogenase: YPK_2072.
* Acetaldehyde <=> Acetate. Acetaldehyde + NADP+ + H2O <=> Acetate + NADPH + H+ (R00711, EC 1.2.1.-). Catalysed by aldehyde dehydrogenase: YPK_1974.
* Ethanol <=> Acetaldehyde. Ethanol + NAD+ <=> Acetaldehyde + NADH + H+ (R00754, EC 1.1.1.1). Catalysed by S-(hydroxymethyl)glutathione dehydrogenase / alcohol dehydrogenase: YPK_2571; acetaldehyde dehydrogenase / alcohol dehydrogenase: YPK_2072.
* (R)-S-Lactoylglutathione => (R)-Lactate. (R)-S-Lactoylglutathione + H2O <=> Glutathione + (R)-Lactate (R01736, EC 3.1.2.6). Catalysed by hydroxyacylglutathione hydrolase: YPK_1106, YPK_2652.
* (R)-S-Lactoylglutathione <=> Methylglyoxal. (R)-S-Lactoylglutathione <=> Glutathione + Methylglyoxal (R02530, EC 4.4.1.5). Catalysed by lactoylglutathione lyase: YPK_1869.

[Other genes on the map]
* YPK_0017: D-isomer specific 2-hydroxyacid dehydrogenase NAD-binding [K00090; EC 1.1.1.79, 1.1.1.81, 1.1.1.215]

The pathway described above: Pyruvate metabolism - Yersinia pseudotuberculosis YPIII (serotype O:3)
KEGG pathway ypy00620
Class: Metabolism > Carbohydrate metabolism

[Modules complete in this genome]
* Phosphate acetyltransferase-acetate kinase pathway, acetyl-CoA => acetate (M00579)
* CAM (Crassulacean acid metabolism), dark (M00168)
* Pyruvate oxidation, pyruvate => acetyl-CoA (M00307)
